Cardiolipin Biosynthesis CL(13:0/i-14:0/i-19:0/a-21:0) (SMP0197701)

Organism: Homo sapiens
Category: Metabolite Pathway / Metabolic

Summary
Cardiolipin (CL) is an important component of the inner mitochondrial membrane where it constitutes about 20% of the total lipid composition. It is essential for the optimal function of numerous enzymes that are involved in mitochondrial energy metabolism (Wikipedia). Cardiolipin biosynthesis occurs mainly in the mitochondria, but there also exists an alternative synthesis route for CDP-diacylglycerol that takes place in the endoplasmic reticulum. This second route may supplement this pathway. All membrane-localized enzymes are coloured dark green in the image. First, dihydroxyacetone phosphate (or glycerone phosphate) from glycolysis is used by the cytosolic enzyme glycerol-3-phosphate dehydrogenase [NAD(+)] to synthesize sn-glycerol 3-phosphate. Second, the mitochondrial outer membrane enzyme glycerol-3-phosphate acyltransferase esterifies an acyl-group to the sn-1 position of sn-glycerol 3-phosphate to form 1-acyl-sn-glycerol 3-phosphate (lysophosphatidic acid or LPA). Third, the enzyme 1-acyl-sn-glycerol-3-phosphate acyltransferase converts LPA into phosphatidic acid (PA or 1,2-diacyl-sn-glycerol 3-phosphate) by esterifying an acyl-group to the sn-2 position of the glycerol backbone. PA is then transferred to the inner mitochondrial membrane to continue cardiolipin synthesis. Fourth, magnesium-dependent phosphatidate cytidylyltransferase catalyzes the conversion of PA into CDP-diacylglycerol. Fifth, CDP-diacylglycerol--glycerol-3-phosphate 3-phosphatidyltransferase synthesizes phosphatidylglycerophosphate (PGP). Sixth, phosphatidylglycerophosphatase and protein-tyrosine phosphatase dephosphorylates PGP to form phosphatidylglycerol (PG). Last, cardiolipin synthase catalyzes the synthesis of cardiolipin by transferring a phosphatidyl group from a second CDP-diacylglycerol to PG. It requires a divalent metal cation cofactor.

Proteins
Glycerol-3-phosphate dehydrogenase [NAD(+)], cytoplasmic (GPD1, P21695); 1-Acyl-sn-glycerol-3-phosphate acyltransferase epsilon (AGPAT5, Q9NUQ2); Phosphatidate cytidylyltransferase 2 (CDS2, O95674); CDP-diacylglycerol--glycerol-3-phosphate 3-phosphatidyltransferase, mitochondrial (PGS1, Q32NB8); Phosphatidylglycerophosphatase and protein-tyrosine phosphatase 1 (PTPMT1, Q8WUK0); Cardiolipin synthase (CRLS1, Q9UJA2); Glycerol-3-phosphate acyltransferase

Genes in the diagram
GPAM

Metabolites
CDP-DG(i-19:0/a-21:0); Coenzyme A; Cytidine monophosphate; Cytidine triphosphate; Dihydroxyacetone phosphate; Glycerol 3-phosphate; Hydrogen Ion; Isotetradecanoyl-CoA; NAD; NADH; PG(16:0/16:0); Phosphate; Pyrophosphate; Tridecanoyl-CoA; Water

Reactions among these elements
1. Dihydroxyacetone phosphate + NADH => Glycerol 3-phosphate + NAD; catalyst: Glycerol-3-phosphate dehydrogenase [NAD(+)], cytoplasmic (GPD1)

References
PMID 16678169, PMID 21173190, PMID 22409430, PMID 18238778, PMID 24549054, PMID 7772607, PMID 14702039, PMID 17974005